# De Novo Triacylglycerol Biosynthesis TG(16:0/18:3(6Z,9Z,12Z)/18:3(6Z,9Z,12Z)) (SMP0017985, PW018860)

Organism: Homo sapiens
Category: Metabolic

## Description
A triglyceride (TG, triacylglycerol, TAG, or triacylglyceride) is an ester derived from glycerol and three fatty acids. Triglycerides are the main constituents of body fat in humans and other animals, as well as vegetable fat. They are also present in the blood to enable the bidirectional transference of adipose fat and blood glucose from the liver, and are a major component of human skin oils. (Wikipedia) De novo biosynthesis of triglycerides is also known as the phosphatidic acid pathway, and it is mainly associated with the liver and adipose tissue. All membrane-localized enzymes are coloured dark green in the image. First, dihydroxyacetone phosphate (or glycerone phosphate) from glycolysis is used by the cytosolic enzyme glycerol-3-phosphate dehydrogenase [NAD(+)] to synthesize sn-glycerol 3-phosphate. Second, the mitochondrial outer membrane enzyme glycerol-3-phosphate acyltransferase esterifies an acyl-group to the sn-1 position of sn-glycerol 3-phosphate to form 1-acyl-sn-glycerol 3-phosphate (lysophosphatidic acid or LPA). The next three steps are localized to the endoplasmic reticulum membrane. The enzyme 1-acyl-sn-glycerol-3-phosphate acyltransferase converts LPA into phosphatidic acid (1,2-diacyl-sn-glycerol 3-phosphate) by esterifying an acyl-group to the sn-2 position of the glycerol backbone. Next, magnesium-dependent phosphatidate phosphatase catalyzes the conversion of phosphatidic acid into diacylglycerol. Last, the enzyme diacylglycerol O-acyltransferase synthesizes triacylglycerol from diacylglycerol and a fatty acyl-CoA.

## Proteins
Glycerol-3-phosphate acyltransferase 1, mitochondrial (GPAM, Q9HCL2); Glycerol-3-phosphate dehydrogenase [NAD(+)], cytoplasmic (GPD1, P21695); 1-acyl-sn-glycerol-3-phosphate acyltransferase alpha (AGPAT1, Q99943); Diacylglycerol O-acyltransferase 1 (DGAT1, O75907); Phosphatidate phosphatase LPIN1 (LPIN1, Q14693)

## Metabolites
Coenzyme A; DG(16:0/18:3(6Z,9Z,12Z)/0:0); Dihydroxyacetone phosphate; Glycerol 3-phosphate; Hydrogen Ion; LPA(16:0/0:0); NAD; NADH; PA(16:0/18:3(6Z,9Z,12Z)); Palmityl-CoA; Phosphate; TG(16:0/18:3(6Z,9Z,12Z)/18:3(6Z,9Z,12Z)); Water; gamma-Linolenoyl-CoA

## Steps
1. NADH + Dihydroxyacetone phosphate + Hydrogen Ion => NAD + Glycerol 3-phosphate; enzyme: Glycerol-3-phosphate dehydrogenase [NAD(+)], cytoplasmic (GPD1)
2. Palmityl-CoA + Glycerol 3-phosphate => Coenzyme A + LPA(16:0/0:0); enzyme: Glycerol-3-phosphate acyltransferase 1, mitochondrial (GPAM)
3. LPA(16:0/0:0) + gamma-Linolenoyl-CoA => Coenzyme A + PA(16:0/18:3(6Z,9Z,12Z)); enzyme: 1-acyl-sn-glycerol-3-phosphate acyltransferase alpha (AGPAT1)
4. PA(16:0/18:3(6Z,9Z,12Z)) + Water => DG(16:0/18:3(6Z,9Z,12Z)/0:0) + Phosphate; enzyme: Phosphatidate phosphatase LPIN1 (LPIN1)
5. DG(16:0/18:3(6Z,9Z,12Z)/0:0) + gamma-Linolenoyl-CoA => Coenzyme A + TG(16:0/18:3(6Z,9Z,12Z)/18:3(6Z,9Z,12Z)); enzyme: Diacylglycerol O-acyltransferase 1 (DGAT1)

## Linked pathways
Glycolysis via Dihydroxyacetone phosphate

## References
PMID 18238778, PMID 21873652, PMID 16214399, PMID 8944226, PMID 24549054, PMID 7772607, PMID 14702039, PMID 17974005